A KEGG organism pathway
Organism: Brucella abortus bv. 6 870 (Prokaryotes > Bacteria > Alphaproteobacteria > Brucella)
Projected from a reference pathway through KEGG orthologs, so not all of it need apply to this organism.

## Genes
- nth (DO74_1700): endonuclease III [K10773; EC 3.2.2.-, 4.2.99.18]
- mutY (DO74_1363): A/G-specific adenine glycosylase [K03575; EC 3.2.2.31]
- mutM (DO74_1862): formamidopyrimidine-DNA glycosylase [K10563; EC 3.2.2.23, 4.2.99.18]
- DO74_274: hhH-GPD superbase excision DNA repair family protein [K01247; EC 3.2.2.21]
- DO74_2270: methyladenine glycosylase family protein [K01246; EC 3.2.2.20]
- DO74_1219: uracil DNA glycosylase superfamily protein [K21929; EC 3.2.2.27]
- DO74_1242: uracil-DNA glycosylase, 4 family protein [K21929; EC 3.2.2.27]
- xth (DO74_1006): exodeoxyribonuclease III [K01142; EC 3.1.11.2]
- DO74_2038: exodeoxyribonuclease III family protein [K01142; EC 3.1.11.2]
- polA (DO74_1742): DNA polymerase I [K02335; EC 2.7.7.7]
- recJ (DO74_624): single-stranded-DNA-specific exonuclease RecJ [K07462; EC 3.1.-.-]
- ligA (DO74_485): DNA ligase, NAD-dependent [K01972; EC 6.5.1.2]

Name of this pathway: Base excision repair - Brucella abortus bv. 6 870
KEGG pathway babr03410
Class: Genetic Information Processing > Replication and repair
